Reactions with no subsystem in Staphylococcus simulans FDAARGOS 124
Subsystem of EMBL GEMs Staphylococcus simulans FDAARGOS 124, a genome-scale metabolic model of Staphylococcus simulans FDAARGOS 124. It holds 6 reactions and 4 genes.

1. NAD(P)H-flavin oxidoreductase, EC 1.5.1.39
   Reduced FMN + NADP+ -> FMN + H+ + NADPH  (cytosol)
   Genes: MUA87_RS11340 [WP_002481356_1]

2. Hydroxymethylglutaryl CoA synthase (ir), EC 2.3.3.10
   Acetoacetyl-CoA + Acetyl-CoA + H2O -> CoA + H+ + Hydroxymethylglutaryl CoA  (cytosol)
   Genes: MUA87_RS02780 [WP_002479723_1]

3. Hydroxymethylglutaryl CoA reductase (ir), EC 1.1.1.34
   2 H+ + 2 NADPH + Hydroxymethylglutaryl CoA -> CoA + 2 NADP+ + R Mevalonate  (cytosol)
   Genes: WP_002479721.1

4. HOPNTAL3, EC 4.1.3.39
   4-Hydroxy-2-oxopentanoate -> Acetaldehyde + Pyruvate  (cytosol)

5. Acetohydroxy acid isomeroreductase, EC 1.1.1.86
   (S)-2-Acetolactate + H+ + NADPH -> (R)-2,3-Dihydroxy-3-methylbutanoate + NADP+  (cytosol)
   Genes: ilvC [WP_002481738_1]

6. Biomass reaction
   0.000215957 10-Formyltetrahydrofolate + 0.497466 L-Alanine + 0.000215957 S-Adenosyl-L-methionine + 0.286451 L-Arginine + 0.233442 L-Asparagine + 0.233442 L-Aspartate + 52.4155 ATP + 0.00504062 Calcium + 0.00504062 Chloride + 0.000557809 CoA + 9.68419e-05 Co2+ + 0.129292 CTP + 0.000686609 Cu2+ + 0.0886878 L-Cysteine + 0.0253397 DATP + 0.0261638 DCTP + 0.0261638 DGTP + 0.0253397 DTTP + 0.000215957 FAD + 0.00650293 Fe2+ + 0.00756142 Fe3+ + 0.254849 L-Glutamine + 0.254849 L-Glutamate + 0.59329 Glycine + 0.208303 GTP + 47.0666 H2O + 0.0917461 L-Histidine + 0.281354 L-Isoleucine + 0.189029 Potassium + 0.436303 L-Leucine + 0.332324 L-Lysine + 0.148832 L-Methionine + 0.00840103 Magnesium + 0.000215957 5,10-Methylenetetrahydrofolate + 0.000669178 Mn2+ + 9.68419e-05 Menaquinol 8 + 0.00177318 NAD+ + 0.000432883 NADP+ + 0.179414 L-Phenylalanine + 0.214074 L-Proline + 0.000215957 Pyridoxal 5'-phosphate + 0.000215957 Riboflavin + 0.208977 L-Serine + 0.004201 Sulfate + 0.000215957 5,6,7,8-Tetrahydrofolate + 0.000215957 Thiamine diphosphate + 0.245675 L-Threonine + 0.0550478 L-Tryptophan + 0.133541 L-Tyrosine + 0.0968419 Undecaprenyl-diphospho-N-acetylmuramoyl-(N-acetylglucosamine)-L-ala-D-glu-meso-2,6-diaminopimeloyl-D-ala-D-ala + 0.139553 UTP + 0.409798 L-Valine + 0.000330231 Zinc -> 52.2462 ADP + 52.2462 H+ + 52.242 Phosphate + 0.749462 Diphosphate  (cytosol)

Genes: MUA87_RS11340, WP_002479721.1, MUA87_RS02780, ilvC